One subsystem of 226185.9 (emmamglass/PATHGENN), a genome-scale metabolic model of Enterococcus faecalis V583: 15 reactions and 16 genes.
The model file names no subsystems; reactions are grouped by the subsystem or pathway that their identifiers have in BiGG, VMH, KEGG or MetaCyc, so a group may be only a fragment of its pathway.
Identifiers like kal:KALB_1056 are KEGG genes, often of other species, which seem to stand in for this genome's matching genes.

reaction | equation | compartment | EC | gene rule | PMID
alpha-ribazole 5-phosphate phosphatase | alpha-Ribazole 5'-phosphate + H2O → alpha-Ribazole + Phosphate | cytosol | 3.1.3.73 | kal:KALB_1056 or thep:DYI95_010310 | -
Coproporphyrinogen-Iii:S-Adenosyl-L-Methionine Oxidoreductase(Decarboxylating) | CoproporphyrinogenIII + 2 S-Adenosyl-L-methionine ⇌ ProtoporphyrinogenIX + 2 5'-Deoxyadenosine + 2 CO2 + 2 L-Methionine | cytosol | 1.3.98.3, 1.3.99.22 | bwh:A9C19_05950 or csr:Cspa_c34350 | -
ATP:cobinamide Cobeta-adenosyltransferase | Cobinamide + ATP ⇌ Triphosphate + Adenosyl cobinamide | cytosol | 2.5.1.17 | efa:EF1637 or emu:EMQU_2228 | -
ATP:cob(I)yrinic acid-a,c-diamide Cobeta-adenosyltransferase | Cob(I)yrinate diamide + ATP ⇌ Adenosyl cobyrinate diamide + Triphosphate | cytosol | 2.5.1.17 | efa:EF1637 or emu:EMQU_2228 | -
Atp:Cob(I)Alamin Co-Beta-Adenosyltransferase | Cbl + ATP ⇌ Calomide + Triphosphate | cytosol | 2.5.1.17 | efa:EF1637 or emu:EMQU_2228 | -
adenosylcobyric acid synthase (glutamine-hydrolysing) | 4 H2O + 4 ATP + 4 L-Glutamine + Adenosyl cobyrinate diamide ⇌ Adenosylcobyric acid + 4 ADP + 4 Phosphate + 4 L-Glutamate + 4 H+ | cytosol | 6.3.5.10 | lin:cbiP | -
rxn04413 | GTP + Adenosyl cobinamide ⇌ Adenosyl cobinamide phosphate + GDP + H+ | cytosol | 2.7.1.156 | rpy:Y013_10255 | -
Adenosyl cobinamide phosphate guanyltransferase | GTP + Adenosyl cobinamide phosphate ⇌ Adenosylcobinamide-GDP + PPi | cytosol | 2.7.7.62 | rpy:Y013_10255 | -
Adenosyl cobinamide kinase | Adenosyl cobinamide + ATP ⇌ Adenosyl cobinamide phosphate + ADP + H+ | cytosol | 2.7.1.156 | rpy:Y013_10255 | -
FCLT | Protoporphyrin + Fe2+ ⇌ Heme + 2 H+ | cytosol | 4.99.1.1 | efl:EF62_2349 | -
S-Adenosyl-L-Methionine:Cobalt-Precorrin-5B (C1)-Methyltransferase | Cobalt-precorrin 5B + S-Adenosyl-L-methionine ⇌ Cobalt-precorrin 6 + S-Adenosyl-homocysteine + H+ | cytosol | 2.1.1.195 | fpr:FP2_02770 or pth:PTH_0951 or fpra:CG447_11805 or fpa:FPR_29210 | -
Uroporphyrinogen Methyltransferase | 2 S-Adenosyl-L-methionine + UroporphyrinogenIII ⇌ Precorrin 2 + 2 S-Adenosyl-homocysteine + H+ | cytosol | 2.1.1.107 | tvu:AB849_013105 | -
Anaerobic Cobalt Chelatase | Co2+ + Sirohydrochlorin ⇌ Cobalt-precorrin 2 + 2 H+ | cytosol | 4.99.1.3 | kal:KALB_1452 | -
Hydroxymethylbilane hydro-lyase(cyclizing) | Hydroxymethylbilane ⇌ UroporphyrinogenIII + H2O | cytosol | 4.2.1.75 | tvu:AB849_013105 | -
Ferroxidase, Iron Ii:Oxygen Oxidoreductase | O2 + 4 H+ + 4 Fe2+ ⇌ 4 fe3 + 2 H2O | cytosol | 1.16.3.1 | avn:Avin_10050 | -

Subsystem: Porphyrin and chlorophyll metabolism